One carbon pool by folate in Clostridium sp. BNL1100
Subsystem of Path2Models BMID000000140403, a genome-scale metabolic model of Clostridium sp. BNL1100. It holds 28 reactions and 27 genes.
The model assigns no subsystems; reactions are grouped by the KEGG pathway of their KEGG reaction, so a group may be only a fragment of its pathway. Arrows are two-way because the pipeline did not curate directions.

1. 5,10-Methylenetetrahydrofolate:dUMP C-methyltransferase, EC 2.1.1.45
   (6R)-5,10-methylenetetrahydrofolate + dUMP ⇌ dTMP + dihydrofolate(2-)  (intracellular)
   Genes: Clo1100_0990 or MetaCyc_GJVM_988_MONOMER

2. 5,6,7,8-tetrahydrofolate:NAD+ oxidoreductase, EC 1.5.1.3
   H(+) + NADH(2-) + dihydrofolate(2-) ⇌ (6S)-5,6,7,8-tetrahydrofolate + NAD(+)  (intracellular)
   Genes: Clo1100_0991

3. dihydrofolate:NAD+ oxidoreductase, EC 1.5.1.3
   H(+) + NADH(2-) + folate ⇌ dihydrofolate(2-) + NAD(+)  (intracellular)
   Genes: Clo1100_0991

4. 5,6,7,8-tetrahydrofolate:NADP+ oxidoreductase, EC 1.5.1.3
   H(+) + dihydrofolate(2-) + NADPH ⇌ NADP(+) + (6S)-5,6,7,8-tetrahydrofolate  (intracellular)
   Genes: Clo1100_0991 or MetaCyc_GJVM_989_MONOMER or MetaCyc_GJVM_3178_MONOMER

5. dihydrofolate:NADP+ oxidoreductase, EC 1.5.1.3
   H(+) + NADPH + folate ⇌ dihydrofolate(2-) + NADP(+)  (intracellular)
   Genes: Clo1100_0991

6. 5-methyltetrahydrofolate:NADP+ oxidoreductase, EC 1.5.1.20, 1.7.99.5
   H(+) + (6R)-5,10-methylenetetrahydrofolate + NADPH ⇌ 5-methyltetrahydrofolate(2-) + NADP(+)  (intracellular)
   Genes: Clo1100_0575

7. 5-Methyltetrahydrofolate:L-homocysteine S-methyltransferase, EC 2.1.1.13, 2.1.1.14
   L-methionine zwitterion + (6S)-5,6,7,8-tetrahydrofolate ⇌ homocysteine zwitterion + 5-methyltetrahydrofolate(2-)  (intracellular)
   Genes: Clo1100_0739 or Clo1100_2194 or Clo1100_0738 or MetaCyc_GJVM_737_MONOMER or MetaCyc_GJVM_2192_MONOMER

8. 5-methyltetrahydrofolate:NAD+ oxidoreductase, EC 1.5.1.20
   H(+) + NADH(2-) + (6R)-5,10-methylenetetrahydrofolate ⇌ 5-methyltetrahydrofolate(2-) + NAD(+)  (intracellular)
   Genes: Clo1100_0575 or MetaCyc_GJVM_574_MONOMER

9. 5-methyltetrahydrofolate:ferredoxin oxidoreductase, EC 1.5.7.1
   2 H(+) + 2 reduced ferredoxin + (6R)-5,10-methylenetetrahydrofolate ⇌ 2 oxidized ferredoxin + 5-methyltetrahydrofolate(2-)  (intracellular)
   Genes: Clo1100_0575 or MetaCyc_GJVM_574_MONOMER

10. Trimethylsulfonium:tetrahydrofolate N-methyltransferase, EC 2.1.1.19
   H(+) + 5-methyltetrahydrofolate(2-) + dimethyl sulfide ⇌ trimethylsulfonium + (6S)-5,6,7,8-tetrahydrofolate  (intracellular)

11. 10-Formyltetrahydrofolate:5'-phosphoribosylglycinamide formyltransferase, EC 2.1.2.2
   H(+) + N(2)-formyl-N(1)-(5-phospho-D-ribosyl)glycinamide(2-) + (6S)-5,6,7,8-tetrahydrofolate ⇌ 10-formyltetrahydrofolate(2-) + N(1)-(5-phospho-D-ribosyl)glycinamide(1-)  (intracellular)
   Genes: Clo1100_2587 or Clo1100_0021 or Clo1100_2586 or MetaCyc_GJVM_2584_MONOMER

12. 10-Formyltetrahydrofolate:5'-phosphoribosyl-5-amino-4-imidazolecarboxamide formyltransferase, EC 2.1.2.3
   10-formyltetrahydrofolate(2-) + 5-amino-1-(5-phospho-D-ribosyl)imidazole-4-carboxamide(2-) ⇌ 5-formamido-1-(5-phospho-D-ribosyl)imidazole-4-carboxamide(2-) + (6S)-5,6,7,8-tetrahydrofolate  (intracellular)
   Genes: Clo1100_2586 or Clo1100_0021 or Clo1100_2587 or MetaCyc_GJVM_2583_MONOMER

13. 5,10-Methylenetetrahydrofolate:glycine hydroxymethyltransferase, EC 2.1.2.1
   (6R)-5,10-methylenetetrahydrofolate + H2O + glycine ⇌ L-serine + (6S)-5,6,7,8-tetrahydrofolate  (intracellular)
   Genes: Clo1100_1993 or Clo1100_2925 or MetaCyc_GJVM_1703_MONOMER or MetaCyc_GJVM_1991_MONOMER

14. S-aminomethyldihydrolipoylprotein:(6S)-tetrahydrofolate aminomethyltransferase (ammonia-forming), EC 2.1.2.10
   NH4(+) + dihydrolipoylprotein + (6R)-5,10-methylenetetrahydrofolate ⇌ (6S)-5,6,7,8-tetrahydrofolate + S(8)-aminomethyldihydrolipoylprotein  (intracellular)
   Genes: Clo1100_2925 or Clo1100_1993

15. R04326, EC 2.1.2.2
   H2O + N(1)-(5-phospho-D-ribosyl)glycinamide(1-) + (6R)-5,10-methenyltetrahydrofolate ⇌ 2 H(+) + N(2)-formyl-N(1)-(5-phospho-D-ribosyl)glycinamide(2-) + (6S)-5,6,7,8-tetrahydrofolate  (intracellular)
   Genes: Clo1100_2587

16. 10-Formyltetrahydrofolate:L-methionyl-tRNA N-formyltransferase, EC 2.1.2.9
   (6S)-5,6,7,8-tetrahydrofolate + N-formylmethionyl-tRNA(fMet) ⇌ 10-formyltetrahydrofolate(2-) + Met-tRNA(Met)  (intracellular)
   Genes: Clo1100_1870

17. 5,10-Methenyltetrahydrofolate 5-hydrolase (decyclizing), EC 3.5.4.9, 6.3.4.3
   H2O + (6R)-5,10-methenyltetrahydrofolate ⇌ H(+) + 10-formyltetrahydrofolate(2-)  (intracellular)
   Genes: Clo1100_1667 or MetaCyc_GJVM_1665_MONOMER

18. Formate:tetrahydrofolate ligase (ADP-forming), EC 3.5.4.9, 6.3.4.3
   ATP + formate + (6S)-5,6,7,8-tetrahydrofolate ⇌ 10-formyltetrahydrofolate(2-) + ADP + phosphate  (intracellular)
   Genes: Clo1100_0021 or Clo1100_2586 or Clo1100_2587 or MetaCyc_GJVM_21_MONOMER

19. 10-Formyltetrahydrofolate amidohydrolase, EC 3.5.1.10
   H2O + 10-formyltetrahydrofolate(2-) ⇌ H(+) + formate + (6S)-5,6,7,8-tetrahydrofolate  (intracellular)

20. 5,6,7,8-tetrahydrofolate:NAD+ oxidoreductase, EC 1.5.1.3
   2 H(+) + 2 NADH(2-) + folate ⇌ (6S)-5,6,7,8-tetrahydrofolate + 2 NAD(+)  (intracellular)
   Genes: Clo1100_0991

21. 5,10-methylenetetrahydrofolate:NAD+ oxidoreductase, EC 1.5.1.15, 1.5.1.5
   (6R)-5,10-methylenetetrahydrofolate + NAD(+) ⇌ NADH(2-) + (6R)-5,10-methenyltetrahydrofolate  (intracellular)
   Genes: Clo1100_1667 or MetaCyc_GJVM_1665_MONOMER

22. 5,10-methylenetetrahydrofolate:NADP+ oxidoreductase, EC 1.5.1.5
   (6R)-5,10-methylenetetrahydrofolate + NADP(+) ⇌ (6R)-5,10-methenyltetrahydrofolate + NADPH  (intracellular)
   Genes: Clo1100_1667 or MetaCyc_GJVM_1665_MONOMER

23. 5-Formyltetrahydrofolate cyclo-ligase (ADP-forming), EC 6.3.3.2
   H(+) + ATP + 5-Formyltetrahydrofolate ⇌ H(+) + (6R)-5,10-methenyltetrahydrofolate + ADP + phosphate  (intracellular)
   Genes: Clo1100_2569

24. S-Aminomethyldihydrolipoylprotein:(6S)-tetrahydrofolate aminomethyltransferase (ammonia-forming), EC 2.1.2.10
   H2O + (6R)-5,10-methenyltetrahydrofolate ⇌ H(+) + 5-Formyltetrahydrofolate  (intracellular)
   Genes: Clo1100_2925

25. 5-Formiminotetrahydrofolate ammonia-lyase (cyclizing), EC 4.3.1.4
   2 H(+) + 5-formimidoyltetrahydrofolate(2-) ⇌ NH4(+) + (6R)-5,10-methenyltetrahydrofolate  (intracellular)

26. 5,6,7,8-tetrahydrofolate:NADP+ oxidoreductase, EC 1.5.1.3
   2 H(+) + 2 NADPH + folate ⇌ 2 NADP(+) + (6S)-5,6,7,8-tetrahydrofolate  (intracellular)
   Genes: Clo1100_0991

27. 5,10-Methylenetetrahydrofolate:D-alanine 2-hydroxymethyltransferase, EC 2.1.2.7
   D-alanine zwitterion + (6R)-5,10-methylenetetrahydrofolate + H2O ⇌ 2-methylserine zwitterion + (6S)-5,6,7,8-tetrahydrofolate  (intracellular)
   Genes: Clo1100_1993 or Clo1100_2925

28. 5-Formiminotetrahydrofolate:glycine N-formiminotransferase, EC 2.1.2.4
   glycine + 5-formimidoyltetrahydrofolate(2-) ⇌ N-formimidoylglycine zwitterion + (6S)-5,6,7,8-tetrahydrofolate  (intracellular)
   Genes: MetaCyc_GJVM_4002_MONOMER

Genes: Clo1100_2587, Clo1100_0021, Clo1100_2586, MetaCyc_GJVM_2584_MONOMER, MetaCyc_GJVM_2583_MONOMER, Clo1100_0990, MetaCyc_GJVM_988_MONOMER, Clo1100_1993, Clo1100_2925, MetaCyc_GJVM_1703_MONOMER, MetaCyc_GJVM_1991_MONOMER, Clo1100_0739, Clo1100_2194, Clo1100_0738, MetaCyc_GJVM_737_MONOMER, MetaCyc_GJVM_2192_MONOMER, Clo1100_0991, MetaCyc_GJVM_989_MONOMER, MetaCyc_GJVM_3178_MONOMER, Clo1100_0575, MetaCyc_GJVM_574_MONOMER, Clo1100_1667, MetaCyc_GJVM_1665_MONOMER, Clo1100_2569, Clo1100_1870, MetaCyc_GJVM_21_MONOMER, MetaCyc_GJVM_4002_MONOMER